Gut microbiome atlas model msp_0063, a genome-scale metabolic model of Bacteroides clarus (metagenomic species pangenome msp_0063): subsystems with one or two reactions
The model file names no subsystems; reactions are grouped by the subsystem or pathway that their identifiers have in BiGG, VMH, KEGG or MetaCyc, so a group may be only a fragment of its pathway.

(aminomethyl)phosphonate degradation
- H2O + PPi → 2 Phosphate + 2 H+ in the cytosol. Pyrophosphate phosphohydrolase (EC 3.6.1.1), no gene assigned.

Tropane, piperidine and pyridine alkaloid biosynthesis
- 2 Putrescine ⇌ NH3 + Homospermidine in the cytosol. Putrescine:putrescine 4-aminobutyltransferase (ammonia-forming) (EC 2.5.1.44), no gene assigned.
- PLCT + (E)-Cinnamoyl-CoA ⇌ (E)-Cinnamate + (R)-Phenyllactyl-CoA in the cytosol. (E)-cinnamoyl-CoA:(R)-phenyllactate CoA-transferase (EC 2.8.3.17), no gene assigned.

nylon-6 oligomer degradation
- H2O + N-(6-Aminohexanoyl)-6-aminohexanoate ⇌ 2 Epsilcapramine in the cytosol. N-(6-Aminohexanoyl)-6-aminohexanoate amidohydrolase (EC 3.5.1.46), no gene assigned.

pyruvate fermentation to acetate and lactate I
- NAD + CoA + Pyruvate → NADH + CO2 + Acetyl-CoA in the cytosol. pyruvate:NAD+ 2-oxidoreductase (CoA-acetylating) (EC 1.2.4.1, 1.8.1.4, 2.3.1.12, 1.2.1.51), no gene assigned.

superoxide radicals degradation
- 2 O2- → O2 + H2O2 in the cytosol. Superoxide:superoxide oxidoreductase (EC 1.15.1.1), no gene assigned.

glucose and glucose-1-phosphate degradation
- H2O + Glucose-1-phosphate → Phosphate + D-Glucose + H+ in the cytosol. D-Glucose-1-phosphate phosphohydrolase (EC 3.1.3.10), no gene assigned.

Carbon fixation pathways in prokaryotes
- Acetyl-CoA + Oxaloacetate → (3S)-Citryl-CoA in the cytosol. (3S)-Citryl-CoA oxaloacetate-lyase (EC 4.1.3.34), no gene assigned.

Synthesis and degradation of ketone bodies
- HMG-CoA ⇌ Acetyl-CoA + Acetoacetate in the cytosol. (S)-3-Hydroxy-3-methylglutaryl-CoA acetoacetate-lyase (EC 4.1.3.4), no gene assigned.
- Succinyl-CoA + Acetoacetate ⇌ Succinate + Acetoacetyl-CoA in the cytosol. Succinyl-CoA:3-oxo-acid CoA-transferase (EC 2.8.3.5), no gene assigned.

superpathway of chorismate metabolism
- H2O + GTP → Formate + H+ + 7,8-Dihydroneopterin 3'-triphosphate in the cytosol. GTP 7,8-8,9-dihydrolase (EC 3.5.4.16), no gene assigned.

S-methyl-5-thio-alpha-D-ribose 1-phosphate degradation II
- MTTL + O-Acetyl-L-homoserine → Acetate + L-Methionine + H+ in the cytosol. O-Acetyl-L-homoserine acetate-lyase (adding methanethiol) (EC 2.5.1.49, 4.2.99.10), no gene assigned.

pentose phosphate pathway (oxidative branch) I
- NADP + D-glucose-6-phosphate ⇌ NADPH + H+ + 6-phospho-D-glucono-1-5-lactone in the cytosol. D-Glucose-6-phosphate:NADP+ 1-oxoreductase (EC 1.1.1.49), no gene assigned.

sorbitol biosynthesis II
- D-Glucose + D-Fructose → Gluconolactone + Sorbitol in the cytosol. D-Glucose:D-fructose oxidoreductase (EC 1.1.99.28), no gene assigned.

beta-alanine biosynthesis II
- ATP + CoA + H+ + Propionate → PPi + AMP + Propionyl-CoA in the cytosol. Propanoate:CoA ligase (AMP-forming) (EC 6.2.1.17, 6.2.1.1), no gene assigned.

glycerol degradation V
- Phosphoenolpyruvate + Glycerone → Pyruvate + Glycerone-phosphate in the cytosol. Phosphoenolpyruvate:glycerone phosphotransferase (EC 2.7.1.121), no gene assigned.

choline-O-sulfate degradation
- H2O + Choline sulfate → Sulfate + H+ + Choline in the cytosol. Choline sulfate sulfohydrolase (EC 3.1.6.6), no gene assigned.

Carbon fixation in photosynthetic organisms
- D-fructose-6-phosphate + Glyceraldehyde3-phosphate ⇌ D-Xylulose5-phosphate + D-Erythrose4-phosphate in the cytosol. D-Fructose 6-phosphate:D-glyceraldehyde-3-phosphate glycolaldehyde (EC 2.2.1.1), no gene assigned.
- Sedoheptulose 1,7-bisphosphate ⇌ Glycerone-phosphate + D-Erythrose4-phosphate in the cytosol. Sedoheptulose 1,7-bisphosphate D-glyceraldehyde-3-phosphate-lyase (EC 4.1.2.13), no gene assigned.

superpathway of (Kdo)2-lipid A biosynthesis
- D-Arabinose5-phosphate ⇌ D-Ribulose5-phosphate in the cytosol. D-Arabinose-5-phosphate ketol-isomerase (EC 5.3.1.13), no gene assigned.

succinoglycan biosynthesis
- UDP-galactose + Undecaprenylphosphate ⇌ UMP + alpha-D-Galactosyl-diphosphoundecaprenol in the cytosol. UDP galactose:undecaprenyl-phosphate galactose phosphotransferase (EC 2.7.8.6), no gene assigned.

D-arabinose degradation II
- D-Arabinose ⇌ D-Ribulose in the cytosol. D-Arabinose ketol-isomerase (EC 5.3.1.3), no gene assigned.

4-hydroxyphenylacetate degradation
- 4-Hydroxy-2-ketopimelate ⇌ Pyruvate + 4-Oxobutanoate in the cytosol. 4-hydroxy-2-oxo-heptandioate succinate semialdehyde-lyase (EC 4.1.2.-), no gene assigned.

L-idonate degradation
- NADH + H+ + 5-Dehydrogluconate → NAD + GLCN in the cytosol. D-Gluconate:NAD+ 5-oxidoreductase (EC 1.1.1.69), no gene assigned.
- NADPH + H+ + 5-Dehydrogluconate → NADP + GLCN in the cytosol. D-Gluconate:NADP+ 5-oxidoreductase (EC 1.1.1.69), no gene assigned.

sedoheptulose bisphosphate bypass
- ATP + Sedoheptulose7-phosphate → ADP + Sedoheptulose 1,7-bisphosphate in the cytosol. ATP:Sedoheptulose 7-phosphate 1-phosphotransferase (EC 2.7.1.11), no gene assigned.

homospermidine biosynthesis
- Putrescine + Spermidine ⇌ 1,3-Propanediamine + Homospermidine in the cytosol. Spermidine:putrescine 4-aminobutyltransferase (EC 2.5.1.45, 2.5.1.44), no gene assigned.

L-lysine biosynthesis I
- Pyruvate + L-Aspartate4-semialdehyde → 2 H2O + H+ + Dihydrodipicolinate in the cytosol. L-Aspartate-4-semialdehyde hydro-lyase (adding pyruvate and (EC 4.2.1.52), no gene assigned.

C5-Branched dibasic acid metabolism
- ATP + CoA + Itaconate ⇌ ADP + Phosphate + Itaconyl-CoA in the cytosol. Itaconate:CoA ligase (ADP-forming) (EC 6.2.1.5), no gene assigned.

phenylmercury acetate degradation
- NADP + Hg → NADPH + H+ + Hg2+ in the cytosol. Hg:NADP+ oxidoreductase (EC 1.16.1.1), no gene assigned.

Penicillin and cephalosporin biosynthesis
- H2O + Cephalosporin C → Acetate + H+ + Deacetylcephalosporin C in the cytosol. Cephalosporin-C acetylhdrolase (EC 3.1.1.41), no gene assigned.
- H2O + Penam → H+ + Penicilloic acid in the cytosol. Penicillin hydrolase (EC 3.5.2.6), no gene assigned.

methylglyoxal degradation VI
- NADH + H+ + D-Lactaldehyde → NAD + (R)-1,2-Propanediol in the cytosol. (R)-Propane-1,2-diol:NAD+ oxidoreductase (EC 1.1.1.77), no gene assigned.

superpathway of seleno-compound metabolism
- O-Acetyl-L-serine + Selenide ⇌ Acetate + H+ + Selenocysteine in the cytosol. O3-Acetyl-L-serine acetate-lyase (adding hydrogen sulfide) (EC 2.5.1.47), no gene assigned.

enterobacterial common antigen biosynthesis
- 2-Oxoglutarate + dTDP-4-amino-4,6-dideoxy-D-galactose → L-Glutamate + dTDP-4-oxo-6-deoxy-D-glucose in the cytosol. dTDP-4-amino-4,6-dideoxy-D-galactose:2-oxoglutarate aminotransferase (EC 2.6.1.59, 2.6.1.33), no gene assigned.
- UDP-N-acetylglucosamine + Undecaprenylphosphate ⇌ UMP + Undecaprenyl diphospho N-acetyl-glucosamine in the cytosol. UDP-N-acetylglucosamine:undecaprenylphosphate N-acetylglucosamine -1-phosphate transferase (EC 2.7.8.33), no gene assigned.

lactose degradation II
- H2O + 3-Ketolactose → beta-D-Glucose + 3-Keto-beta-D-galactose in the cytosol. 3-Ketolactose galactohydrolase (EC 3.2.1.23), no gene assigned.

Polycyclic aromatic hydrocarbon degradation
- NAD + Phthalate-4,5-cis-dihydrodiol → NADH + H+ + 4,5-Dihydroxyphthalate in the cytosol. cis-4,5-dihydroxycyclohexa-1(6),2-diene-1,2-dicarboxylate:NAD+ (EC 1.3.1.64), no gene assigned.

Styrene degradation
- Acetate + Lactoyl-CoA ⇌ Acetyl-CoA + L-Lactate in the cytosol. rxn03798 (EC 2.8.3.1), no gene assigned.
- NH3 + PACT → 2 H2O + H+ + Benzyl cyanide in the cytosol. phenylacetonitrile aminohydrolase (EC 3.5.5.1), no gene assigned.

poly(ribitol phosphate) wall teichoic acid biosynthesis I (B. subtilis)
- UDP-N-acetyl-D-mannosamine + Undecaprenyl diphospho N-acetyl-glucosamine ⇌ UDP + N-Acetyl-beta-D-mannosaminyl-1,4-N-acetyl-D- glucosaminyldiphosphoundecaprenol in the cytosol. UDP-N-acetyl-D-mannosamine:N-acetyl-beta-D- (EC 2.4.1.187), no gene assigned.

acetyl-CoA fermentation to butanoate II
- NADPH + H+ + Acetoacetyl-CoA → NADP + 3-Hydroxybutanoyl-CoA in the cytosol. (S)-3-Hydroxybutanoyl-CoA:NADP+ oxidoreductase (EC 1.1.1.157), no gene assigned.

unsaturated, even numbered fatty acid beta-oxidation
- H2O + Crotonyl-CoA ⇌ 3-Hydroxybutanoyl-CoA in the cytosol. rxn03874 (EC 4.2.1.17), no gene assigned.

Butirosin and neomycin biosynthesis
- NADH + FMN + H+ → NAD + FMNH2 in the cytosol. FMNH2:NAD+ oxidoreductase (EC 1.5.1.29), no gene assigned.
- NADPH + FMN + H+ → NADP + FMNH2 in the cytosol. FMNH2:NADP+ oxidoreductase (EC 1.5.1.29), no gene assigned.

Biosynthesis of ansamycins
- ribose-5-phosphate + Aminofructose 6-phosphate → Sedoheptulose7-phosphate + Iminoerythrose 4-phosphate in the cytosol. sedoheptulose-7-phosphate:D-glyceraldehyde-3-phosphate (EC 2.2.1.1), no gene assigned.

Biosynthesis of vancomycin group antibiotics
- FMN + (S)-4-Hydroxymandelate → FMNH2 + 4-Hydroxybenzoylformate in the cytosol. rxn04482, no gene assigned.

Naphthalene degradation
- NADH + H+ + 1-Naphthaldehyde → NAD + 1-Naphthalenemethanol in the cytosol. alcohol:NAD+ oxidoreductase (EC 1.1.1.1), no gene assigned.
- NADH + H+ + 2-Naphthaldehyde → NAD + (2-Naphthyl)methanol in the cytosol. alcohol:NAD+ oxidoreductase (EC 1.1.1.1), no gene assigned.

Metabolism of xenobiotics by cytochrome P450
- NADP + 1,2-Dihydronaphthalene-1,2-diol → NADPH + H+ + 1,2-Naphthalenediol in the cytosol. 1,2-Dihydronaphthalene-1,2-diol dehydrogenase (EC 1.3.1.20), no gene assigned.

colanic acid building blocks biosynthesis
- GDP-4-dehydro-D-rhamnose ⇌ GDP-4-keto-6-L-deoxygalactose in the cytosol. rxn04865 (EC 1.1.1.271), no gene assigned.

adenosylcobalamin biosynthesis II (aerobic)
- S-Adenosyl-homocysteine + H+ + Precorrin 2 → S-Adenosyl-L-methionine + Precorrin 1 in the cytosol. S-adenosyl-L-methionine:precorrin-1 C-methyltransferase (EC 2.1.1.107), no gene assigned.
- S-Adenosyl-homocysteine + H+ + Precorrin 1 → S-Adenosyl-L-methionine + UroporphyrinogenIII in the cytosol. S-adenosyl-L-methionine:uroporphyrinogen-III C-methyltransferase (EC 2.1.1.107), no gene assigned.

kojibiose degradation
- Phosphate + H+ + 2-alpha-D-Glucosyl-D-glucose ⇌ D-Glucose + beta-D-Glucose 1-phosphate in the cytosol. 2-alpha-D-glucosyl-D-glucose:phosphate beta-D-glucosyltransferase (EC 2.4.1.230), no gene assigned.

oxalate degradation II
- Oxalate + Formyl-CoA ⇌ Formate + Oxalyl-CoA in the cytosol. formyl-CoA:oxalate CoA-transferase (EC 2.8.3.16), no gene assigned.

tetrahydropteridine recycling
- NAD + Tetrahydropteridine → NADH + H+ + Dihydropteridine in the cytosol. 5,6,7,8-tetrahydropteridine:NADH+ oxidoreductase (EC 1.5.1.34), no gene assigned.
- NADP + Tetrahydropteridine → NADPH + H+ + Dihydropteridine in the cytosol. 5,6,7,8-tetrahydropteridine:NADPH+ oxidoreductase (EC 1.5.1.34), no gene assigned.

long-chain fatty acid activation
- ATP + CoA + H+ + Myristic acid → PPi + AMP + Myristoyl-CoA in the cytosol. fatty-acid--CoA ligase (tetradecanoate) (EC 6.2.1.3), no gene assigned.

hydrogen oxidation II (aerobic, NAD)
- NAD + H2 → NADH + H+ in the cytosol. Hydrogen:NAD+ oxidoreductase (EC 1.12.1.2), no gene assigned.

N-Glycan biosynthesis
- GDP-mannose + Dolichyl phosphate ⇌ GDP + Dolichyl phosphate D-mannose in the cytosol. GDPmannose:dolichyl-phosphate O-beta-D-mannosyltransferase (EC 2.4.1.83), no gene assigned.

S-adenosyl-L-methionine cycle I
- S-Ribosylhomocysteine → Homocysteine + 4-5-dihydroxy-2-3-pentanedione in the cytosol. S-(5-deoxy-D-ribos-5-yl)-L-homocysteine homocysteine-lyase (EC 4.4.1.21), no gene assigned.

Ether lipid metabolism
- Acyl-CoA + 1-Alkyl-sn-glycero-3-phosphate → CoA + 2-Acyl-1-alkyl-sn-glycero-3-phosphate in the cytosol. Acetyl-CoA:1-alkyl-sn-glycero-3-phosphate 2-O-acetyltransferase (EC 2.3.1.51), no gene assigned.

Salmonella enterica serotype O:4 O antigen biosynthesis (group B1)
- CDP-abequose + D-Mannosyl-L-rhamnosyl-D-galactose-1-diphospholipid ⇌ CDP + D-Abequosyl-D-mannosyl-rhamnosyl-D-galactose-1-diphospholipid in the cytosol. CDPabequose:D-mannosyl-L-rhamnosyl-D-galactose-1-diphospholipid (EC 2.4.1.60), no gene assigned.

Glycosphingolipid biosynthesis - ganglio series
- H2O + GM1 → Galactose + GM2 in the cytosol. D-Galactosyl-N-acetyl-D-galactosaminyl-(N-acetylneuraminyl)-D- (EC 3.2.1.23), no gene assigned.
- H2O + GM2 → N-Acetyl-D-chondrosamine + GM3 in the cytosol. N-Acetyl-D-galactosaminyl-(N-acetylneuraminyl)-D-galactosyl-D- (EC 3.2.1.52), no gene assigned.

hydrogen oxidation III (anaerobic, NADP)
- NADP + H2 → NADPH + H+ in the cytosol. hydrogen:NADP+ oxidoreductase (EC 1.12.1.2), no gene assigned.

UREA CYCLE
- 2 ATP + NH3 + H2CO3 → 2 ADP + Phosphate + H+ + Carbamoylphosphate in the cytosol. rxn07456 (EC 6.3.5.5), no gene assigned.

vancomycin resistance I
- H2O + Ala-Ala ⇌ 2 D-Alanine in the cytosol. D-Ala-D-Ala dipeptidase (EC 3.4.13.22, 3.4.17.14), no gene assigned.

Biosynthesis of unsaturated fatty acids
- NADPH + H+ + 3-Oxostearoyl-CoA → NADP + 3-Hydroxystearoyl-CoA in the cytosol. rxn07573 (EC 1.1.1.-), no gene assigned.

Geraniol degradation
- H2O + (2E)-5-Methylhexa-2,4-dienoyl-CoA → 3-Hydroxy-5-methylhex-4-enoyl-CoA in the cytosol. 3-hydroxy-5-methylhex-4-enoyl-CoA hydro-lyase (EC 4.2.1.17), no gene assigned.

superpathway of cytosolic glycolysis (plants), pyruvate dehydrogenase and TCA cycle
- NAD + CoA + 2-Oxoglutarate → NADH + CO2 + Succinyl-CoA in the cytosol. 2-Oxogluterate dehydrogenase (EC 1.2.4.2, 1.8.1.4, 2.3.1.61), no gene assigned.

superpathway of fatty acid biosynthesis II (plant)
- NADH + H+ + (2E)-Hexadecenoyl-[acp] → NAD + Palmitoyl-ACP in the cytosol. enoyl-[acyl-carrier-protein] reductase (NADH) (n-C16:0) (EC 1.3.1.9), no gene assigned.
- H2O + Palmitoyl-ACP → H+ + Palmitate + ACP in the cytosol. fatty-acyl-ACP hydrolase (EC 3.1.2.14), no gene assigned.

palmitate biosynthesis I (animals and fungi)
- NADPH + H+ + (2E)-Hexadecenoyl-[acp] → NADP + Palmitoyl-ACP in the cytosol. enoyl-[acyl-carrier-protein] reductase (NADPH) (n-C16:0) (EC 1.3.1.10), no gene assigned.

superpathway of branched chain amino acid biosynthesis
- NADPH + H+ + 2-Aceto-2-hydroxybutanoate → NADP + 2,3-Dihydroxy-3-methylvalerate in the cytosol. ketol-acid reductoisomerase (2-Acetolactate) (EC 1.1.1.86), no gene assigned.

spermine and spermidine degradation I
- Acetyl-CoA + Spermidine → CoA + H+ + N1-Acetylspermidine in the cytosol. Spermidine acetyltransferase (EC 2.3.1.57), no gene assigned.

superpathway of phospholipid biosynthesis I (bacteria)
- Glycerol-3-phosphate + strcoa → CoA + 1-octadecanoyl-sn-glycerol 3-phosphate in the cytosol. stearoyl-glycerol-3-phosphate O-acyltransferase (EC 2.3.1.15), no gene assigned.

Flavone and flavonol biosynthesis
- H2O + Luteolin 7-O-[beta-D-glucuronosyl-(1->2)-beta-D-glucuronide]-4'-O-beta-D- glucuronide → Glucuronate + Luteolin 7-O-beta-D-diglucuronide in the cytosol. beta-D-glucuronoside glucuronosohydrolase (EC 3.2.1.31), no gene assigned.

1,5-anhydrofructose degradation
- NADPH + H+ + 1,5-Anhydro-D-fructose → NADP + 1,5-Anhydro-D-mannitol in the cytosol. 1,5-anhydro-D-mannitol:NADP+ oxidoreductase (EC 1.1.1.292), no gene assigned.

Retinol metabolism
- NADPH + H+ + Retinal → NADP + Retinol in the cytosol. retinol: NADP+ oxidoreductase (EC 1.1.1.-, 1.1.1.300), no gene assigned.
- NADP + 9-cis-Retinol ⇌ NADPH + H+ + 9-cis-Retinal in the cytosol. rxn11894 (EC 1.1.1.-), no gene assigned.

sulfide oxidation III (persulfide dioxygenase)
- H2O + O2 + S-Sulfanylglutathione → GSH + Sulfite in the cytosol. S-sulfanylglutathione:oxygen oxidoreductase (EC 1.13.11.18), no gene assigned.

ketogluconate metabolism
- NADP + L-Sorbosonate ⇌ NADPH + H+ + 2,5-diketo-D-gluconate in the cytosol. 2-dehydro-L-idonate:NADP+ 5-oxidoreductase (EC 1.1.1.274), no gene assigned.

ATP biosynthesis
- ADP [cytosol] + Phosphate [cytosol] + 4 H+ [extracellularC] → H2O [cytosol] + ATP [cytosol] + 3 H+ [cytosol]. ATP synthase (four protons for one ATP) (periplasm) (EC 3.6.3.14, 7.1.2.2), no gene assigned.

L-leucine degradation I
- ADP + Phosphate + Isovaleryl-CoA → ATP + CoA + Isovaleric acid in the cytosol. 4-Methyl-2-oxopentanoate:NAD+ oxidoreductase (EC 1.2.1.25), no gene assigned.